Pseudomonas_aeruginosa_W25637_SEED_model (liaochen1988/Source_code_for_Pseudomonas_Metabolomics_Paper): Alanine, aspartate and glutamate metabolism
Organism: Pseudomonas aeruginosa
18 reactions and 25 genes.
The model file names no subsystems; reactions are grouped by the subsystem or pathway that their identifiers have in BiGG, VMH, KEGG or MetaCyc, so a group may be only a fragment of its pathway.

1. N-Acetyl-L-aspartate amidohydrolase (rxn00345_c0), EC 3.5.1.15
   H2O + N-Acetyl-L-aspartate <=> Acetate + L-Aspartate  (cytosol_0)
   Genes: fig|287.6634.peg.6179

2. L-Aspartic acid:oxygen oxidoreductase (deaminating) (rxn00262_c0), EC 1.4.3.16, 1.4.3.2
   H2O + O2 + L-Aspartate => NH3 + H2O2 + Oxaloacetate  (cytosol_0)
   Genes: fig|287.6634.peg.3309

3. L-Aspartate:2-oxoglutarate aminotransferase (rxn00260_c0), EC 2.6.1.1
   2-Oxoglutarate + L-Aspartate <=> L-Glutamate + Oxaloacetate  (cytosol_0)
   Genes: fig|287.6634.peg.3452 or fig|287.6634.peg.6864 or fig|287.6634.peg.295 or fig|287.6634.peg.829 or fig|287.6634.peg.4741 or fig|287.6634.peg.6239

4. L glutamine D fructose 6 phosphate isomerase deaminating (rxn00555_c0), EC 2.6.1.16
   L-Glutamine + D-fructose-6-phosphate <=> L-Glutamate + D-Glucosamine phosphate  (cytosol_0)
   Genes: fig|287.6634.peg.2408

5. S 1 pyrroline 5 carboxylate NAD oxidoreductase (rxn00503_c0), EC 1.5.1.12
   2 H2O + NAD + 1-Pyrroline-5-carboxylate <=> NADH + L-Glutamate + H+  (cytosol_0)
   Genes: fig|287.6634.peg.3330

6. L-Glutamate:NAD+ oxidoreductase (deaminating) (rxn00182_c0), EC 1.4.1.2, 1.4.1.3, 1.4.1.4
   H2O + NAD + L-Glutamate <=> NADH + NH3 + 2-Oxoglutarate + H+  (cytosol_0)
   Genes: fig|287.6634.peg.2109

7. 4-Aminobutanoate:2-oxoglutarate aminotransferase (rxn01204_c0), EC 2.6.1.19
   2-Oxoglutarate + GABA <=> L-Glutamate + 4-Oxobutanoate  (cytosol_0)
   Genes: fig|287.6634.peg.292

8. L-Glutamate:ammonia ligase (ADP-forming) (rxn00187_c0), EC 6.3.1.2
   ATP + NH3 + L-Glutamate => ADP + Phosphate + L-Glutamine + H+  (cytosol_0)
   Genes: fig|287.6634.peg.6441

9. L-aspartate:L-glutamine amido-ligase (AMP-forming) (rxn00416_c0), EC 6.3.5.4
   H2O + ATP + L-Aspartate + L-Glutamine => PPi + AMP + L-Glutamate + 2 H+ + L-Asparagine  (cytosol_0)
   Genes: fig|287.6634.peg.4724 or fig|287.6634.peg.73 or fig|287.6634.peg.1641

10. L-Glutamate:NADP+ oxidoreductase (deaminating) (rxn00184_c0), EC 1.4.1.3, 1.4.1.4
   H2O + NADP + L-Glutamate <=> NADPH + NH3 + 2-Oxoglutarate + H+  (cytosol_0)
   Genes: fig|287.6634.peg.5827

11. L-Glutamate:NADP+ oxidoreductase (transaminating) (rxn00085_c0), EC 1.4.1.13
   NADP + 2 L-Glutamate <=> NADPH + 2-Oxoglutarate + L-Glutamine + H+  (cytosol_0)
   Genes: fig|287.6634.peg.6354 and fig|287.6634.peg.6355

12. L-Glutamine amidohydrolase (rxn00189_c0), EC 3.5.1.2, 3.5.1.38, 6.3.5.4
   H2O + L-Glutamine => NH3 + L-Glutamate  (cytosol_0)
   Genes: fig|287.6634.peg.4245

13. Succinate-semialdehyde:NADP+ oxidoreductase (rxn00509_c0), EC 1.2.1.16, 1.2.1.79
   H2O + NADP + 4-Oxobutanoate => NADPH + Succinate + 2 H+  (cytosol_0)
   Genes: fig|287.6634.peg.6469

14. Succinate-semialdehyde:NAD+ oxidoreductase (rxn00508_c0), EC 1.2.1.16, 1.2.1.24
   H2O + NAD + 4-Oxobutanoate => NADH + Succinate + 2 H+  (cytosol_0)
   Genes: fig|287.6634.peg.6469

15. L-Citrulline:L-aspartate ligase (AMP-forming) (rxn01434_c0), EC 6.3.4.5
   ATP + L-Aspartate + Citrulline <=> PPi + AMP + 2 H+ + L-Argininosuccinate  (cytosol_0)
   Genes: fig|287.6634.peg.1594

16. 2 Nomega L argininosuccinate arginine lyase fumarate forming (rxn00802_c0), EC 4.3.2.1
   L-Argininosuccinate <=> L-Arginine + Fumarate  (cytosol_0)
   Genes: fig|287.6634.peg.6660

17. L-Aspartate ammonia-lyase (rxn00347_c0), EC 3.5.1.38, 4.3.1.1
   L-Aspartate <=> NH3 + Fumarate  (cytosol_0)
   Genes: fig|287.6634.peg.6862

18. Carbon dioxide ammonia ligase ADP forming carbamate phosphorylating (rxn00113_c0), EC 6.3.4.16, 6.3.4.16-
   H2O + 2 ATP + CO2 + NH3 <=> 2 ADP + Phosphate + 3 H+ + Carbamoylphosphate  (cytosol_0)
   Genes: fig|287.6634.peg.1475